One subsystem of 47886.11 (emmamglass/ProbioticsAndWomensHealth), a genome-scale metabolic model of Pseudomonas luteola: 7 reactions and 8 genes.
The model file names no subsystems; reactions are grouped by the subsystem or pathway that their identifiers have in BiGG, VMH, KEGG or MetaCyc, so a group may be only a fragment of its pathway.
Identifiers like plul:FOB45_26895 are KEGG genes, often of other species, which seem to stand in for this genome's matching genes.

reaction | equation | compartment | EC | gene rule | PMID
Pimelyl-[Acyl-Carrier Protein] Methyl Ester Hydrolase | O-[S-(6-methoxycarbonylhexanoyl)pantetheine-4'-phosphoryl]-L-serine(1-) residue + H2O <=> 7-Hydroxy-7-oxoheptanoyl-[acyl-carrier protein] + Methanol | cytosol | 3.1.1.85 | plul:FOB45_26895 | -
Biotin:CoA ligase (AMP-forming) | BIOT + ATP => Biotinyl-5-AMP + PPi | cytosol | 6.2.1.11, 6.3.4.10, 6.3.4.11 | plul:FOB45_09495 | -
Biotinyl-5'-AMP:apo-[carboxylase] ligase (AMP-forming) | Apo-[carboxylase] + Biotinyl-5-AMP <=> AMP + 2 H+ + Holo-[carboxylase] | cytosol | 6.3.4.10, 6.3.4.11, 6.3.4.15 | plul:FOB45_09495 | -
6-Carboxyhexanoyl-Coa:L-Alanine C-Carboxyhexanoyltransferase (Decarboxylating) | Pimeloyl-CoA + L-Alanine + H+ <=> 8-Amino-7-oxononanoate + CoA + CO2 | cytosol | 2.3.1.47 | plul:FOB45_26890 or plul:FOB45_16280 | -
7,8-diaminonanoate transaminase | 8-Amino-7-oxononanoate + S-Adenosyl-L-methionine <=> S-Adenosyl-4-methylthio-2-oxobutanoate + 7-8-Diaminononanoate | cytosol | 2.6.1.62 | plul:FOB45_09075 | -
7,8-Diaminononanoate:carbon-dioxide cyclo-ligase | 7-8-Diaminononanoate + ATP + CO2 => Dethiobiotin + ADP + Phosphate + 3 H+ | cytosol | 6.3.3.3 | plul:FOB45_26905 or sgl:SG1466 | -
S-Adenosyl-L-Methionine:Malonyl-Coa O-Methyltransferase | S-Adenosyl-L-methionine + Malonyl-CoA <=> Malonyl-CoA methyl ester + S-Adenosyl-homocysteine | cytosol | 2.1.1.197 | plul:FOB45_26900 | -

Subsystem: Biotin metabolism